Alanine, aspartate and glutamate metabolism in Lactobacillus rhamnosus (strain Lc 705)
Subsystem of Path2Models BMID000000141617, a genome-scale metabolic model of Lactobacillus rhamnosus (strain Lc 705). It holds 24 reactions and 40 genes.
The model assigns no subsystems; reactions are grouped by the KEGG pathway of their KEGG reaction, so a group may be only a fragment of its pathway. Arrows are two-way because the pipeline did not curate directions.

1. 5-phosphoribosylamine:diphosphate phospho-alpha-D-ribosyltransferase (glutamate-amidating) (MNXR55597_i), EC 2.4.2.14
   H2O + L-glutamine zwitterion + 5-phosphoribosyl diphosphate <-> diphosphate(3-) + 5-phosphonato-D-ribosylaminium(1-) + L-glutamate  (intracellular)
   Genes: LC705_01790 or MetaCyc_GHIC_2412_MONOMER
   KEGG R01072

2. hydrogen-carbonate:L-glutamine amido-ligase (ADP-forming, carbamate-phosphorylating) (MNXR33037_i), EC 6.3.5.5
   H2O + 2 ATP + L-glutamine zwitterion + bicarbonate <-> 2 H(+) + carbamoyl phosphate(2-) + 2 ADP + L-glutamate + phosphate  (intracellular)
   Genes: LC705_01473 or LC705_01474 or MetaCyc_GHIC_1488_MONOMER or MetaCyc_GHIC_1489_MONOMER
   KEGG R00575

3. carbamoyl-phosphate:L-aspartate carbamoyltransferase (MNXR856_i), EC 2.1.3.2
   H(+) + N-carbamoyl-L-aspartate(2-) + phosphate <-> carbamoyl phosphate(2-) + L-aspartate(1-)  (intracellular)
   Genes: LC705_01476 or MetaCyc_GHIC_2425_MONOMER
   KEGG R01397

4. IMP:L-aspartate ligase (GDP-forming) (MNXR54990_i), EC 6.3.4.4
   H(+) + IMP(2-) + L-aspartate(1-) + GTP <-> 2 H(+) + GDP(2-) + N(6)-(1,2-dicarboxylatoethyl)-AMP(4-) + phosphate  (intracellular)
   Genes: LC705_00130 or MetaCyc_GHIC_2406_MONOMER
   KEGG R01135

5. N6-(1,2-dicarboxyethyl)AMP AMP-lyase (fumarate-forming) (MNXR514_i), EC 4.3.2.2
   AMP + fumarate(2-) <-> N(6)-(1,2-dicarboxylatoethyl)-AMP(4-)  (intracellular)
   Genes: LC705_01156 or MetaCyc_GHIC_2407_MONOMER
   KEGG R01083

6. L-aspartate:L-glutamine amido-ligase (AMP-forming) (MNXR33036_i), EC 6.3.5.4
   H2O + ATP + L-glutamine zwitterion + L-aspartate(1-) <-> H(+) + diphosphate(3-) + AMP + L-asparagine zwitterion + L-glutamate  (intracellular)
   Genes: LC705_02174 or LC705_02243 or LC705_02534 or LC705_02535 or MetaCyc_GHIC_1441_MONOMER
   KEGG R00578

7. L-Asparagine amidohydrolase (MNXR842_i), EC 3.5.1.1, 3.5.1.38, 3.5.5.4
   NH4(+) + L-aspartate(1-) <-> L-asparagine zwitterion + H2O  (intracellular)
   Genes: LC705_02243 or LC705_02174 or MetaCyc_GHIC_1440_MONOMER
   KEGG R00485

8. L-aspartate:ammonia ligase (AMP-forming) (MNXR844_i), EC 6.3.1.1, 6.3.5.4
   H(+) + diphosphate(3-) + AMP + L-asparagine zwitterion <-> NH4(+) + ATP + L-aspartate(1-)  (intracellular)
   Genes: LC705_02174 or LC705_02243 or MetaCyc_GHIC_1441_MONOMER
   KEGG R00483

9. aspartate racemase (MNXR6487_i), EC 5.1.1.13
   D-aspartate(1-) <-> L-aspartate(1-)  (intracellular)
   Genes: LC705_00249 or MetaCyc_GHIC_2434_MONOMER
   KEGG R00491

10. L-Citrulline:L-aspartate ligase (AMP-forming) (MNXR783_i), EC 6.3.4.5
   H(+) + diphosphate(3-) + AMP + (N(omega)-L-arginino)succinate(1-) <-> L-citrulline zwitterion + ATP + L-aspartate(1-)  (intracellular)
   Genes: LC705_02805 or MetaCyc_GHIC_1433_MONOMER
   KEGG R01954

11. L-Aspartate ammonia-lyase (MNXR869_i), EC 3.5.1.38, 4.3.1.1
   NH4(+) + fumarate(2-) <-> L-aspartate(1-)  (intracellular)
   Genes: LC705_02857 or MetaCyc_GHIC_1447_MONOMER
   KEGG R00490

12. L-Aspartate:2-oxoglutarate aminotransferase (MNXR32641_i), EC 2.6.1.1
   oxaloacetate + L-glutamate <-> 2-oxoglutarate + L-aspartate(1-)  (intracellular)
   Genes: MetaCyc_GHIC_1448_MONOMER
   KEGG R00355

13. L-Glutamate:NADP+ oxidoreductase (transaminating) (MNXR31609_i), EC 1.4.1.13
   H(+) + 2-oxoglutarate + L-glutamine zwitterion + NADPH <-> NADP(+) + 2 L-glutamate  (intracellular)
   Genes: LC705_02534 or LC705_02535 or LC705_00586 or LC705_02174 or MetaCyc_GHIC_1808_MONOMER or MetaCyc_GHIC_1809_MONOMER
   KEGG R00114

14. L-glutamate:NAD+ oxidoreductase (transaminating) (MNXR31608_i), EC 1.4.1.14
   H(+) + NADH(2-) + 2-oxoglutarate + L-glutamine zwitterion <-> NAD(+) + 2 L-glutamate  (intracellular)
   Genes: LC705_02534 or LC705_02535 or LC705_00586 or LC705_02174 or MetaCyc_GHIC_1808_MONOMER or MetaCyc_GHIC_1809_MONOMER
   KEGG R00093

15. L-Glutamate:NADP+ oxidoreductase (deaminating) (MNXR33333_i), EC 1.4.1.13, 1.4.1.2, 1.4.1.3, 1.4.1.4
   H2O + NADP(+) + L-glutamate <-> H(+) + NH4(+) + 2-oxoglutarate + NADPH  (intracellular)
   Genes: LC705_00586 or LC705_02534 or LC705_02535 or MetaCyc_GHIC_1767_MONOMER or MetaCyc_GHIC_1808_MONOMER or MetaCyc_GHIC_1809_MONOMER
   KEGG R00248

16. L-glutamate:NAD+ oxidoreductase (deaminating) (MNXR32818_i), EC 1.4.1.2, 1.4.1.3, 1.4.1.4
   H2O + NAD(+) + L-glutamate <-> H(+) + NADH(2-) + NH4(+) + 2-oxoglutarate  (intracellular)
   Genes: LC705_00586 or LC705_02534 or LC705_02535 or MetaCyc_GHIC_1767_MONOMER
   KEGG R00243

17. L-Alanine:2-oxoglutarate aminotransferase (MNXR32635_i), EC 2.6.1.2
   pyruvate + L-glutamate <-> 2-oxoglutarate + L-alanine zwitterion  (intracellular)
   Genes: MetaCyc_GHIC_1448_MONOMER
   KEGG R00258

18. Succinate-semialdehyde:NAD+ oxidoreductase (MNXR4909_i), EC 1.2.1.16, 1.2.1.24
   2 H(+) + NADH(2-) + succinate(2-) <-> 4-oxobutanoate + H2O + NAD(+)  (intracellular)
   Genes: LC705_02277
   KEGG R00713

19. Succinate-semialdehyde:NADP+ oxidoreductase (MNXR4910_i), EC 1.2.1.16, 1.2.1.79
   2 H(+) + succinate(2-) + NADPH <-> 4-oxobutanoate + H2O + NADP(+)  (intracellular)
   Genes: LC705_02277
   KEGG R00714

20. L-Glutamate:ammonia ligase (ADP-forming) (MNXR32767_i), EC 6.3.1.2
   H(+) + L-glutamine zwitterion + ADP + phosphate <-> NH4(+) + ATP + L-glutamate  (intracellular)
   Genes: LC705_00527 or LC705_01680 or MetaCyc_GHIC_1781_MONOMER or MetaCyc_GHIC_1782_MONOMER
   KEGG R00253

21. L-glutamine:D-fructose-6-phosphate isomerase (deaminating) (MNXR37162_i), EC 2.6.1.16
   L-glutamine zwitterion + beta-D-fructofuranose 6-phosphate(2-) <-> 2-ammonio-2-deoxy-D-glucopyranose 6-phosphate(1-) + L-glutamate  (intracellular)
   Genes: LC705_01041 or LC705_02601 or LC705_02877 or MetaCyc_GHIC_1778_MONOMER
   KEGG R00768

22. L-Glutamine amidohydrolase (MNXR32746_i), EC 1.4.1.13, 1.4.7.1, 3.5.1.2, 3.5.1.38, 4.3.3.6, 6.3.5.4, 6.3.5.5
   H2O + L-glutamine zwitterion <-> NH4(+) + L-glutamate  (intracellular)
   Genes: LC705_00527 or LC705_01680 or MetaCyc_GHIC_1441_MONOMER or MetaCyc_GHIC_1488_MONOMER or MetaCyc_GHIC_1489_MONOMER or MetaCyc_GHIC_1808_MONOMER or MetaCyc_GHIC_1809_MONOMER
   KEGG R00256

23. Carbon-dioxide:ammonia ligase (ADP-forming,carbamate-phosphorylating) (MNXR6370_i), EC 6.3.4.16
   3 H(+) + carbamoyl phosphate(2-) + 2 ADP + phosphate <-> CO(2) + NH4(+) + H2O + 2 ATP  (intracellular)
   Genes: MetaCyc_GHIC_1488_MONOMER or MetaCyc_GHIC_1489_MONOMER
   KEGG R00149

24. 2-(Nomega-L-arginino)succinate arginine-lyase (fumarate-forming) (MNXR782_i), EC 4.3.2.1
   L-argininium(1+) + fumarate(2-) <-> (N(omega)-L-arginino)succinate(1-)  (intracellular)
   Genes: LC705_02806 or MetaCyc_GHIC_1434_MONOMER
   KEGG R01086

Genes: LC705_01790, MetaCyc_GHIC_2412_MONOMER, LC705_01156, MetaCyc_GHIC_2407_MONOMER, LC705_00130, MetaCyc_GHIC_2406_MONOMER, LC705_01473, LC705_01474, MetaCyc_GHIC_1488_MONOMER, MetaCyc_GHIC_1489_MONOMER, LC705_01476, MetaCyc_GHIC_2425_MONOMER, LC705_02174, LC705_02243, LC705_02534, LC705_02535, MetaCyc_GHIC_1441_MONOMER, MetaCyc_GHIC_1440_MONOMER, LC705_00249, MetaCyc_GHIC_2434_MONOMER, LC705_02805, MetaCyc_GHIC_1433_MONOMER, LC705_02857, MetaCyc_GHIC_1447_MONOMER, LC705_02806, MetaCyc_GHIC_1434_MONOMER, LC705_02277, LC705_00586, MetaCyc_GHIC_1808_MONOMER, MetaCyc_GHIC_1809_MONOMER, MetaCyc_GHIC_1767_MONOMER, LC705_00527, LC705_01680, MetaCyc_GHIC_1781_MONOMER, MetaCyc_GHIC_1782_MONOMER, LC705_01041, LC705_02601, LC705_02877, MetaCyc_GHIC_1778_MONOMER, MetaCyc_GHIC_1448_MONOMER